Ribosome - Corynebacterium diphtheriae VA01
KEGG pathway cdv03010
Organism: Corynebacterium diphtheriae VA01 (Prokaryotes > Bacteria > Actinomycetota > Corynebacterium)
The steps and any description are KEGG's general ones. This genome's genes are matched to them by orthology.
Only part of this genome's gene assignments is listed here.
Class: Genetic Information Processing > Translation

## Genes
  CDVA01_r015: 16S ribosomal RNA [K01977]
  rplA (CDVA01_0326): large subunit ribosomal protein L1 [K02863]
  rplJ (CDVA01_0327): large subunit ribosomal protein L10 [K02864]
  rplK (CDVA01_0325): large subunit ribosomal protein L11 [K02867]
  rplM (CDVA01_0447): 50S ribosomal protein L13 [K02871]
  rplN2 (CDVA01_0375): large subunit ribosomal protein L14 [K02874]
  rplO (CDVA01_0415): large subunit ribosomal protein L15 [K02876]
  rplP (CDVA01_0369): large subunit ribosomal protein L16 [K02878]
  rplQ (CDVA01_0436): large subunit ribosomal protein L17 [K02879]
  rplR (CDVA01_0412): large subunit ribosomal protein L18 [K02881]
  rplT (CDVA01_1034): large subunit ribosomal protein L20 [K02887]
  rplU (CDVA01_1640): large subunit ribosomal protein L21 [K02888]
  rplV (CDVA01_0367): large subunit ribosomal protein L22 [K02890]
  rplW (CDVA01_0364): large subunit ribosomal protein L23 [K02892]
  rplX2 (CDVA01_0376): large subunit ribosomal protein L24 [K02895]
  rplY (CDVA01_0775): large subunit ribosomal protein L25 [K02897]
  rpmA (CDVA01_1639): large subunit ribosomal protein L27 [K02899]
  rpmB (CDVA01_0730): large subunit ribosomal protein L28 [K02902]
  rpmC (CDVA01_0370): large subunit ribosomal protein L29 [K02904]
  rplC (CDVA01_0362): large subunit ribosomal protein L3 [K02906]
  rpmD (CDVA01_0414): large subunit ribosomal protein L30 [K02907]
  rpmE (CDVA01_0731): large subunit ribosomal protein L31 [K02909]
  rpmF (CDVA01_0732): large subunit ribosomal protein L32 [K02911]
  rpmG (CDVA01_0729): large subunit ribosomal protein L33 [K02913]
  rpmH (CDVA01_2196): large subunit ribosomal protein L34 [K02914]
  rpmI (CDVA01_1033): large subunit ribosomal protein L35 [K02916]
  rpmJ (CDVA01_1719): large subunit ribosomal protein L36 [K02919]
  rplD (CDVA01_0363): large subunit ribosomal protein L4 [K02926]
  rplE1 (CDVA01_0377): large subunit ribosomal protein L5 [K02931]
  rplF (CDVA01_0411): large subunit ribosomal protein L6 [K02933]
  rplL (CDVA01_0328): large subunit ribosomal protein L7/L12 [K02935]
  rplI (CDVA01_2093): large subunit ribosomal protein L9 [K02939]
  rpsA (CDVA01_1020): small subunit ribosomal protein S1 [K02945]
  rpsK (CDVA01_0433): small subunit ribosomal protein S11 [K02948]
  rpsL (CDVA01_0356): small subunit ribosomal protein S12 [K02950]
  rpsM (CDVA01_0432): small subunit ribosomal protein S13 [K02952]
  rpsN (CDVA01_0728): small subunit ribosomal protein S14 [K02954]
  rpsO (CDVA01_1351): small subunit ribosomal protein S15 [K02956]
  rpsP (CDVA01_1408): small subunit ribosomal protein S16 [K02959]
  rpsQ (CDVA01_0371): small subunit ribosomal protein S17 [K02961]
  rpsR (CDVA01_0727): small subunit ribosomal protein S18 [K02963]
  rpsS (CDVA01_0366): small subunit ribosomal protein S19 [K02965]
  rpsB (CDVA01_1391): small subunit ribosomal protein S2 [K02967]
  rpsC (CDVA01_0368): small subunit ribosomal protein S3 [K02982]
  rpsD (CDVA01_0434): small subunit ribosomal protein S4 [K02986]
  rpsE (CDVA01_0413): small subunit ribosomal protein S5 [K02988]
  rpsF (CDVA01_2095): small subunit ribosomal protein S6 [K02990]
  rpsG (CDVA01_0357): small subunit ribosomal protein S7 [K02992]
  rpsH (CDVA01_0410): small subunit ribosomal protein S8 [K02994]
  rpsI (CDVA01_0448): small subunit ribosomal protein S9 [K02996]
